KBase model GCF_000973505.1: Sulfur metabolism
Organism: Blochmannia endosymbiont of Polyrhachis (Hedomyrma) turneri
3 reactions and 3 genes.
The model file names no subsystems; reactions are grouped by the subsystem or pathway that their identifiers have in BiGG, VMH, KEGG or MetaCyc, so a group may be only a fragment of its pathway.

reaction | equation | compartment | EC | gene rule | PMID
rxn05256_c0: AMP,sulfite:thioredoxin-disulfide oxidoreductase(adenosine-5'-phosphosulfate-forming) | APS + trdrd -> AMP + H+ + Sulfite + trdox | cytosol | 1.8.4.10 | BTURN675_RS00760 | -
rxn00623_c0: hydrogen-sulfide:NADP+ oxidoreductase | 3 H2O + 3 NADP + H2S <-> 3 NADPH + 3 H+ + Sulfite | cytosol | 1.8.1.2, 1.8.2.2 | BTURN675_RS00750 and BTURN675_RS00755 | -
rxn05239_c0: adenosine 3',5'-bisphosphate,sulfite:oxidized-thioredoxin oxidoreductase (3'-phosphoadenosine-5'-phosphosulfate -forming) | 3-phosphoadenylylsulfate + trdrd -> Adenosine 3-5-bisphosphate + H+ + Sulfite + trdox | cytosol | 1.8.4.8 | BTURN675_RS00760 | -

Genes: BTURN675_RS00760, BTURN675_RS00750, BTURN675_RS00755